# Arginine biosynthesis - Cellvibrio sp. KY-YJ-3
KEGG pathway cek00220
Organism: Cellvibrio sp. KY-YJ-3 (Prokaryotes > Bacteria > other Gammaproteobacteria > Cellvibrio)
Genes are placed on KEGG's reference pathway by orthology. The organism may not use every step.
Class: Metabolism > Amino acid metabolism

Ornithine biosynthesis, glutamate => ornithine (module M00028, complete in this genome)
Step 1: L-Glutamate => N-Acetyl-L-glutamate. Acetyl-CoA + L-Glutamate <=> CoA + N-Acetyl-L-glutamate (R00259, EC 2.3.1.1). Catalysed by glutamate N-acetyltransferase / amino-acid N-acetyltransferase: argJ (D0B88_07820); amino-acid N-acetyltransferase: D0B88_02045.
Step 2: N-Acetyl-L-glutamate => N-Acetyl-L-glutamate 5-phosphate. ATP + N-Acetyl-L-glutamate <=> ADP + N-Acetyl-L-glutamate 5-phosphate (R02649, EC 2.7.2.8). Catalysed by acetylglutamate kinase: argB (D0B88_03330).
Step 3: N-Acetyl-L-glutamate 5-phosphate => N-Acetyl-L-glutamate 5-semialdehyde. N-Acetyl-L-glutamate 5-semialdehyde + Orthophosphate + NADP+ <=> N-Acetyl-L-glutamate 5-phosphate + NADPH + H+ (R03443, EC 1.2.1.38). Catalysed by N-acetyl-gamma-glutamyl-phosphate reductase: D0B88_07335.
Step 4: N-Acetyl-L-glutamate 5-semialdehyde => N-Acetylornithine. N-Acetylornithine + 2-Oxoglutarate <=> N-Acetyl-L-glutamate 5-semialdehyde + L-Glutamate (R02283, EC 2.6.1.11). Catalysed by acetylornithine/N-succinyldiaminopimelate aminotransferase: D0B88_09030.
Step 5: N-Acetylornithine => L-Ornithine. N-Acetylornithine + H2O <=> Acetate + L-Ornithine (R00669, EC 3.5.1.16). Catalysed by acetylornithine deacetylase: D0B88_02040. Alternatively: N-Acetylornithine + L-Glutamate <=> L-Ornithine + N-Acetyl-L-glutamate (R02282, EC 2.3.1.35). Catalysed by glutamate N-acetyltransferase / amino-acid N-acetyltransferase: argJ.

Arginine biosynthesis, ornithine => arginine (module M00844, complete in this genome)
Step 1: Carbamoyl phosphate + L-Ornithine => L-Citrulline. Carbamoyl phosphate + L-Ornithine <=> Orthophosphate + L-Citrulline (R01398, EC 2.1.3.3). Catalysed by ornithine carbamoyltransferase: argF (D0B88_09025).
Step 2: L-Citrulline + L-Aspartate => N-(L-Arginino)succinate. ATP + L-Citrulline + L-Aspartate <=> AMP + Diphosphate + N-(L-Arginino)succinate (R01954, EC 6.3.4.5). Catalysed by argininosuccinate synthase: D0B88_16935.
Step 3: N-(L-Arginino)succinate => L-Arginine + Fumarate. N-(L-Arginino)succinate <=> Fumarate + L-Arginine (R01086, EC 4.3.2.1). Catalysed by argininosuccinate lyase: argH (D0B88_05660).

Ornithine-ammonia cycle (module M00978, partly present)
Step 1: Ammonia => L-Glutamine. ATP + L-Glutamate + Ammonia <=> ADP + Orthophosphate + L-Glutamine (R00253, EC 6.3.1.2). Catalysed by glutamine synthetase: glnA (D0B88_05150).
Step 2: L-Glutamine => Carbamoyl phosphate. 2 ATP + L-Glutamine + HCO3- + H2O <=> 2 ADP + Orthophosphate + L-Glutamate + Carbamoyl phosphate (R00575, EC 6.3.5.5). Catalysed by carbamoyl-phosphate synthase large subunit: D0B88_17175; carbamoyl-phosphate synthase small subunit: D0B88_17180.
Step 3: Carbamoyl phosphate => L-Citrulline. Reaction R01398 (argF), as in step 1 of module M00844.
Step 4: L-Citrulline => N-(L-Arginino)succinate. Reaction R01954 (D0B88_16935), as in step 2 of module M00844.
Step 5: N-(L-Arginino)succinate => L-Arginine. Reaction R01086 (argH), as in step 3 of module M00844.
Step 6: L-Arginine => CO2 + Ammonia. Reaction R13308. No gene is listed for this step.

Further reactions
- N-Acetyl-L-citrulline => L-Citrulline. N-Acetyl-L-citrulline + H2O <=> Acetate + L-Citrulline (R09107, EC 3.5.1.16). Catalysed by acetylornithine deacetylase: D0B88_02040.
- L-Glutamate <=> Ammonia. L-Glutamate + NAD+ + H2O <=> 2-Oxoglutarate + Ammonia + NADH + H+ (R00243, EC 1.4.1.2). Catalysed by glutamate dehydrogenase: D0B88_14950.
- L-Glutamate <=> Ammonia. L-Glutamate + NADP+ + H2O <=> 2-Oxoglutarate + Ammonia + NADPH + H+ (R00248, EC 1.4.1.4). Catalysed by glutamate dehydrogenase (NADP+): D0B88_06275.
- L-Glutamine => Ammonia. L-Glutamine + H2O <=> L-Glutamate + Ammonia (R00256, EC 6.3.5.5). Catalysed by carbamoyl-phosphate synthase large subunit: D0B88_17175; carbamoyl-phosphate synthase small subunit: D0B88_17180.
- Urea <=> Urea-1-carboxylate. ATP + Urea + HCO3- <=> ADP + Orthophosphate + Urea-1-carboxylate (R00774, EC 6.3.4.6). Catalysed by urea/guanidine carboxylase: uca (D0B88_08825), uca (D0B88_07885).
- Urea-1-carboxylate => CO2. Urea-1-carboxylate + H2O <=> 2 CO2 + 2 Ammonia (R00005, EC 3.5.1.54). Catalysed by allophanate hydrolase: atzF (D0B88_08830).
- 2-Oxoglutarate => L-Glutamate. L-Alanine + 2-Oxoglutarate <=> Pyruvate + L-Glutamate (R00258, EC 2.6.1.2). Catalysed by alanine-synthesizing transaminase: D0B88_10845.
- 2-Oxoglutarate => L-Glutamate. L-Aspartate + 2-Oxoglutarate <=> Oxaloacetate + L-Glutamate (R00355, EC 2.6.1.1). Catalysed by aspartate aminotransferase: D0B88_08920.

Modules complete in this genome
- Ornithine biosynthesis, glutamate => ornithine (M00028)
- Arginine biosynthesis, ornithine => arginine (M00844)
